L-lysine biosynthesis V in an organism or community that the file does not name
Subsystem of SRR22360828_bin.6 (ParkinsonLab/Chicken_microbiome), a genome-scale metabolic model of an organism or community that the file does not name. It holds 5 reactions and 2 genes.

1. Isocitrate:NAD+ oxidoreductase (decarboxylating), EC 1.1.1.87, 1.1.1.286
   NAD + Isocitrate → CO2 + 2-Oxoglutarate + NADH  (cytosol)
   Genes: k141_46897_1228_320

2. L-2-Aminoadipate:2-oxoglutarate aminotransferase, EC 2.6.1.39
   2-Oxoglutarate + L-2-Aminoadipate ⇌ L-Glutamate + 2-Oxoadipate  (cytosol)
   Genes: k141_32762_623_1786

3. (1R,2S)-1-hydroxybutane-1,2,4-tricarboxylate:NAD+ oxidoreductase (decarboxylating), EC 1.1.1.87, 1.1.1.286
   NAD + Homoisocitrate → CO2 + NADH + 2-Oxoadipate  (cytosol)
   Genes: k141_46897_1228_320

4. Isocitrate:NAD+ oxidoreductase (decarboxylating), EC 1.1.1.87, 1.1.1.286
   NAD + D-threo-Isocitric acid → CO2 + 2-Oxoglutarate + NADH  (cytosol)
   Genes: k141_46897_1228_320

5. Isocitrate:NAD+ oxidoreductase (decarboxylating), EC 1.1.1.87, 1.1.1.286
   NAD + D-erythro-Isocitric acid → CO2 + 2-Oxoglutarate + NADH  (cytosol)
   Genes: k141_46897_1228_320

Genes: k141_46897_1228_320, k141_32762_623_1786